YL58 (AGStecher/OMM12-Resource): 9-cis, 11-trans-octadecadienoyl-CoA degradation (isomerase-dependent, yeast)
Organism: Blautia producta
5 reactions and 1 gene.

reaction | equation | compartment | EC | gene rule | PMID
rxn09475_c0: acyl-CoA oxidase (octadecanoyl-CoA), peroxisomal | H+ + O2 + strcoa => H2O2 + (2E)-Octadecenoyl-CoA | cytosol | 1.3.3.6 | QQQ92467_1 | -
rxn09476_c0: acyl-CoA oxidase (hexadecanoyl-CoA), peroxisomal | O2 + Palmitoyl-CoA => H2O2 + (2E)-Hexadecenoyl-CoA | cytosol | 1.3.3.6 | QQQ92467_1 | -
rxn09477_c0: acyl-CoA oxidase | O2 + Myristoyl-CoA => H2O2 + (2E)-Tetradecenoyl-CoA | cytosol | 1.3.3.6 | QQQ92467_1 | -
rxn09478_c0: acyl-CoA oxidase (dodecanoyl-CoA), peroxisomal | O2 + Lauroyl-CoA => H2O2 + (2E)-Dodecenoyl-CoA | cytosol | 1.3.3.6 | QQQ92467_1 | -
rxn09479_c0: acyl-CoA oxidase (decanoyl-CoA), peroxisomal | O2 + Decanoyl-CoA => H2O2 + (2E)-Decenoyl-CoA | cytosol | 1.3.3.6 | QQQ92467_1 | -